Organism: Saccharomyces cerevisiae S288C
Source: YMDB

Reactions of these enzymes among the pathway's metabolites
1. PA(10:0/14:1(11Z)) + Hydrogen Ion + Cytidine triphosphate => Pyrophosphate + CDP-DG(10:0/14:1(11Z)); enzyme: Phosphatidate cytidylyltransferase (CDS1), Phosphatidate cytidylyltransferase, mitochondrial (TAM41)
2. CDP-DG(10:0/14:1(11Z)) + Glycerol 3-phosphate => PGP(16:0/16:0) + Hydrogen Ion + Cytidine monophosphate; enzyme: CDP-diacylglycerol--glycerol-3-phosphate 3-phosphatidyltransferase (PGS1)
3. PGP(16:0/16:0) + water => phosphate + PG(16:0/16:0); enzyme: Phosphatidylglycerophosphatase GEP4, mitochondrial (GEP4)
4. PG(16:0/16:0) + CDP-DG(15:0/25:1(9Z)) => Cytidine monophosphate + Hydrogen Ion + CL(10:0/14:1(11Z)/15:0/25:1(9Z)); enzyme: Cardiolipin synthase (CRD1)
5. CL(10:0/14:1(11Z)/15:0/25:1(9Z)) => 1-MLCL(0:0/16:0/16:0/16:0); enzyme: Cld1p (N1P9W4)
6. 2-MLCL(16:0/16:0/16:0/0:0) => CL(10:0/14:1(11Z)/15:0/25:1(9Z)); enzyme: Taz1p (N1NWI7)

Proteins
Probable 1-acyl-sn-glycerol-3-phosphate acyltransferase (SLC1, YDL052C, P33333); Glycerol-3-phosphate O-acyltransferase 1 (GPT1, YBL011W, P32784); Glycerol-3-phosphate O-acyltransferase 2 (GPT2, YKR067W, P36148); Lysophospholipid acyltransferase (ALE1, YOR175C, Q08548); CDP-diacylglycerol--glycerol-3-phosphate 3-phosphatidyltransferase (PGS1, YCL004W, P25578); Phosphatidate cytidylyltransferase (CDS1, YBR029C, P38221); Cardiolipin synthase (CRD1, YDL142C, Q07560); Lipase 5 (TGL5, YOR081C, Q12043); Lipase 4 (TGL4, YKR089C, P36165); Phosphatidylglycerophosphatase GEP4, mitochondrial (GEP4, YHR100C, P38812); Taz1p (N1NWI7); Cld1p (N1P9W4); Mitochondrial distribution and morphology protein 35 (MDM35, YKL053C-A, O60200); Mitochondrial distribution and morphology protein 10 (MDM10, YAL010C, P18409); Maintenance of mitochondrial morphology protein 1 (MMM1, YLL006W, P41800); Mitochondrial distribution and morphology protein 34 (MDM34, YGL219C, P53083); Phosphatidate cytidylyltransferase, mitochondrial (TAM41, YGR046W, P53230); Protein UPS1, mitochondrial (UPS1, YLR193C, Q05776); Lysophosphatidic acid:oleoyl-CoA acyltransferase 1 (LOA1, YPR139C, Q06508); Mitochondrial distribution and morphology protein 12 (MDM12, YOL009C, Q92328)

Metabolites
Coenzyme A; Glycerol 3-phosphate; Pyrophosphate; LPA(16:0/0:0); Cytidine triphosphate; Palmityl-CoA; Dihydroxyacetone phosphate; Cytidine monophosphate; NADPH; NADP; hexadec-2-enoyl-CoA; palmitoyl-CoA; hydron; water; phosphate; PA(16:0/16:1(9Z)); CL(10:0/14:1(11Z)/15:0/25:1(9Z)); 1-MLCL(0:0/16:0/16:0/16:0); 2-MLCL(16:0/16:0/16:0/0:0); CDP-DG(10:0/14:1(11Z)); CDP-DG(15:0/25:1(9Z)); PA(10:0/14:1(11Z)); PGP(16:0/16:0); PG(16:0/16:0); Glycerone phosphate

Pathway: Cardiolipin Biosynthesis CL(10:0/14:1(11Z)/15:0/25:1(9Z)) (PW004301)